One subsystem of KBase model GCF_000761155.1, a genome-scale metabolic model of Pseudomonas rhizosphaerae: 3 reactions and 11 genes.
The model file names no subsystems; reactions are grouped by the subsystem or pathway that their identifiers have in BiGG, VMH, KEGG or MetaCyc, so a group may be only a fragment of its pathway.

1. ATP:glycerol 3-phosphotransferase, EC 2.7.1.30
   ATP + Glycerol ⇌ ADP + H+ + Glycerol-3-phosphate  (cytosol)
   Genes: LT40_RS05545

2. Glycerol:NAD+ oxidoreductase, EC 1.1.1.-, 1.1.1.1, 1.1.1.21
   NAD + Glycerol ⇌ NADH + H+ + D-Glyceraldehyde  (cytosol)
   Genes: LT40_RS18630 and LT40_RS09850 and LT40_RS01590

3. D-Glyceraldehyde:NAD+ oxidoreductase, EC 1.2.1.3
   H2O + NAD + D-Glyceraldehyde → NADH + 2 H+ + Glycerate  (cytosol)
   Genes: LT40_RS12025 and LT40_RS11605 and LT40_RS07025 and LT40_RS18735 and LT40_RS07140 and LT40_RS16565 and LT40_RS15225

Genes: LT40_RS05545, LT40_RS18630, LT40_RS09850, LT40_RS01590, LT40_RS12025, LT40_RS11605, LT40_RS07025, LT40_RS18735, LT40_RS07140, LT40_RS16565, LT40_RS15225

Subsystem: Glycerolipid metabolism